Phenylpropanoid biosynthesis in an organism or community that the file does not name
Subsystem of 1496.16373.PATRIC.KEGGprot.bhi (csbl/cdifficile_diet_interactions), a genome-scale metabolic model of an organism or community that the file does not name. It holds 4 reactions and 5 genes.
The model file names no subsystems; reactions are grouped by the subsystem or pathway that their identifiers have in BiGG, VMH, KEGG or MetaCyc, so a group may be only a fragment of its pathway.
Identifiers like lxy:O159_27230 are KEGG genes, often of other species, which seem to stand in for this genome's matching genes.

1. Beta-D-Glucosyl-2-Coumarinate Glucohydrolase (rxn33569_c), EC 3.2.1.21
   beta-D-Glucosyl-2-coumarinate + H2O ⇌ 2-Coumarinate + beta-D-Glucose  (cytosol)
   Genes: lxy:O159_27230 or now:GBF35_11770 or noa:BKM31_32915

2. phenylacrylic acid decarboxylase (rxn02118_c), EC 4.1.1.-
   4-Coumarate + H+ → 4-Vinylphenol + CO2  (cytosol)
   Genes: din:Selin_2041

3. rxn02415 (rxn02415_c), EC 4.1.1.-
   Caffeate + H+ → 3,4-Dihydroxystyrene + CO2  (cytosol)
   Genes: din:Selin_2041

4. S-Adenosyl-L-Methionine:Caffeoyl-Coa 3-O-Methyltransferase (rxn33703_c), EC 2.1.1.104
   5-Hydroxyferuloyl-CoA + S-Adenosyl-L-methionine ⇌ Sinapoyl-CoA + S-Adenosyl-homocysteine + H+  (cytosol)
   Genes: bce:BC4378